A KEGG organism pathway
Organism: Francisella tularensis subsp. holarctica FSC200 (Prokaryotes > Bacteria > other Gammaproteobacteria > Francisella)
Genes are placed on KEGG's reference pathway by orthology. The organism may not use every step.

Reaction sequence 1
(1) Malonyl-[acyl-carrier protein] => Malonyl-[acp] methyl ester. S-Adenosyl-L-methionine + Malonyl-[acyl-carrier protein] <=> S-Adenosyl-L-homocysteine + Malonyl-[acp] methyl ester (R09543, EC 2.1.1.197). Catalysed by malonyl-CoA O-methyltransferase: FTS_0401, bioC (FTS_1246).
(2) Malonyl-[acp] methyl ester => 3-Ketoglutaryl-[acp] methyl ester. Malonyl-[acp] methyl ester + Malonyl-[acyl-carrier protein] <=> 3-Ketoglutaryl-[acp] methyl ester + CO2 + Acyl-carrier protein (R10115, EC 2.3.1.179). Catalysed by 3-oxoacyl-[acyl-carrier-protein] synthase II: fabF (FTS_1108).
(3) 3-Ketoglutaryl-[acp] methyl ester => 3-Hydroxyglutaryl-[acp] methyl ester. 3-Ketoglutaryl-[acp] methyl ester + NADPH + H+ <=> 3-Hydroxyglutaryl-[acp] methyl ester + NADP+ (R10116, EC 1.1.1.100). Catalysed by 3-oxoacyl-[acyl-carrier protein] reductase: fabG (FTS_1110), FTS_1219.
(4) 3-Hydroxyglutaryl-[acp] methyl ester => Enoylglutaryl-[acp] methyl ester. 3-Hydroxyglutaryl-[acp] methyl ester <=> Enoylglutaryl-[acp] methyl ester + H2O (R10117, EC 4.2.1.59). Catalysed by 3-hydroxyacyl-[acyl-carrier-protein] dehydratase: fabZ (FTS_0540).
(5) Enoylglutaryl-[acp] methyl ester => Glutaryl-[acp] methyl ester. Enoylglutaryl-[acp] methyl ester + NADPH + H+ <=> Glutaryl-[acp] methyl ester + NADP+ (R10118, EC 1.3.1.10). Catalysed by enoyl-[acyl-carrier protein] reductase I: fabl (FTS_1414).
(6) Glutaryl-[acp] methyl ester => 3-Ketopimeloyl-[acp] methyl ester. Glutaryl-[acp] methyl ester + Malonyl-[acyl-carrier protein] <=> 3-Ketopimeloyl-[acp] methyl ester + CO2 + Acyl-carrier protein (R10119, EC 2.3.1.179). Catalysed by 3-oxoacyl-[acyl-carrier-protein] synthase II: fabF.
(7) 3-Ketopimeloyl-[acp] methyl ester => 3-Hydroxypimeloyl-[acp] methyl ester. 3-Ketopimeloyl-[acp] methyl ester + NADPH + H+ <=> 3-Hydroxypimeloyl-[acp] methyl ester + NADP+ (R10120, EC 1.1.1.100). Catalysed by 3-oxoacyl-[acyl-carrier protein] reductase: fabG, FTS_1219.
(8) 3-Hydroxypimeloyl-[acp] methyl ester => Enoylpimeloyl-[acp] methyl ester. 3-Hydroxypimeloyl-[acp] methyl ester <=> Enoylpimeloyl-[acp] methyl ester + H2O (R10121, EC 4.2.1.59). Catalysed by 3-hydroxyacyl-[acyl-carrier-protein] dehydratase: fabZ.
(9) Enoylpimeloyl-[acp] methyl ester => Pimeloyl-[acyl-carrier protein] methyl ester. Enoylpimeloyl-[acp] methyl ester + NADPH + H+ <=> Pimeloyl-[acyl-carrier protein] methyl ester + NADP+ (R10122, EC 1.3.1.10). Catalysed by enoyl-[acyl-carrier protein] reductase I: fabl.
(10) Pimeloyl-[acyl-carrier protein] methyl ester => Pimeloyl-[acyl-carrier protein]. Pimeloyl-[acyl-carrier protein] methyl ester + H2O <=> Pimeloyl-[acyl-carrier protein] + Methanol (R09725, EC 3.1.1.85). Catalysed by pimeloyl-[acyl-carrier protein] methyl ester esterase: FTS_1238.

Reaction sequence 2
(1) Pimeloyl-[acyl-carrier protein] => 8-Amino-7-oxononanoate. Pimeloyl-[acyl-carrier protein] + L-Alanine <=> 8-Amino-7-oxononanoate + Acyl-carrier protein + CO2 (R10124, EC 2.3.1.47). Catalysed by 8-amino-7-oxononanoate synthase: bioF (FTS_1245).
(2) New starting compound: Pimeloyl-CoA => 8-Amino-7-oxononanoate. Pimeloyl-CoA + L-Alanine <=> 8-Amino-7-oxononanoate + CoA + CO2 (R03210, EC 2.3.1.47). Catalysed by 8-amino-7-oxononanoate synthase: bioF.
(3) 8-Amino-7-oxononanoate => 7,8-Diaminononanoate. S-Adenosyl-L-methionine + 8-Amino-7-oxononanoate <=> S-Adenosyl-4-methylthio-2-oxobutanoate + 7,8-Diaminononanoate (R03231, EC 2.6.1.62). Catalysed by adenosylmethionine---8-amino-7-oxononanoate aminotransferase: bioA (FTS_1243).
(4) 7,8-Diaminononanoate => Dethiobiotin. ATP + 7,8-Diaminononanoate + CO2 <=> ADP + Orthophosphate + Dethiobiotin (R03182, EC 6.3.3.3). Catalysed by dethiobiotin synthetase: bioD (FTS_1247).
(5) Dethiobiotin => Biotin. Dethiobiotin + Sulfur donor + 2 S-Adenosyl-L-methionine + 2 e- + 2 H+ <=> Biotin + 2 L-Methionine + 2 5'-Deoxyadenosine (R01078, EC 2.8.1.6). Catalysed by biotin synthase: bioB (FTS_1244).

Further reactions
8-Amino-7-(carboxyamino)nonanoate => Dethiobiotin. 8-Amino-7-(carboxyamino)nonanoate + ATP <=> Dethiobiotin + ADP + Orthophosphate (R12934, EC 6.3.3.3). Catalysed by dethiobiotin synthetase: bioD.
Biotin => Biotinyl-5'-AMP. ATP + Biotin <=> Diphosphate + Biotinyl-5'-AMP (R01074, EC 6.3.4.15). Catalysed by BirA family transcriptional regulator, biotin operon repressor / biotin---[acetyl-CoA-carboxylase] ligase: birA (FTS_1249), birA2 (FTS_1545).
Biotinyl-5'-AMP => Holo-[carboxylase]. Biotinyl-5'-AMP + Apo-[carboxylase] <=> AMP + Holo-[carboxylase] (R05145, EC 6.3.4.15). Catalysed by BirA family transcriptional regulator, biotin operon repressor / biotin---[acetyl-CoA-carboxylase] ligase: birA, birA2.

The pathway described above: Biotin metabolism - Francisella tularensis subsp. holarctica FSC200
KEGG pathway fti00780
Class: Metabolism > Metabolism of cofactors and vitamins

Modules complete in this genome
Biotin biosynthesis, pimeloyl-ACP/CoA => biotin (M00123)
Pimeloyl-ACP biosynthesis, BioC-BioH pathway, malonyl-ACP => pimeloyl-ACP (M00572)
